Synthesis and degradation of ketone bodies in Leuconostoc carnosum (strain JB16)
Subsystem of Path2Models BMID000000142592, a genome-scale metabolic model of Leuconostoc carnosum (strain JB16). It holds 1 reaction and 1 gene.
The model assigns no subsystems; reactions are grouped by the KEGG pathway of their KEGG reaction, so a group may be only a fragment of its pathway. Arrows are two-way because the pipeline did not curate directions.

- H(+) + CoA + (3S)-3-hydroxy-3-methylglutaryl-CoA(5-) <-> acetoacetyl-CoA(4-) + H2O + acetyl-CoA(4-) in the intracellular. acetyl-CoA:acetoacetyl-CoA C-acetyltransferase (thioester-hydrolysing, carboxymethyl-forming) (EC 2.3.3.10, 4.1.3.5), encoded by C270_03575. KEGG R01978.